Reactions with no subsystem in Flavobacterium johnsoniae UW101 (part 1 of 3)
Subsystem of Flavobacterium_johnsonia_johnsoniae_UW101_SEED_model (yw595/SEED), a genome-scale metabolic model of Flavobacterium johnsoniae UW101. It holds 526 reactions and 265 genes.

1. L-methionine S-oxide transport via ABC system (rxn05613)
   H2O [cytosol] + ATP [cytosol] + L-Methionine S-oxide [extracellular] → ADP [cytosol] + Phosphate [cytosol] + H+ [cytosol] + L-Methionine S-oxide [cytosol]
   Genes: peg.3956 and peg.3957 and peg.3958

2. L-methionine:oxidized-thioredoxin S-oxidoreductase (rxn06077), EC 1.8.4.13
   H2O + L-Methionine + trdox ⇌ L-Methionine S-oxide + trdrd  (cytosol)
   Genes: (peg.269) or (peg.2778)

3. Ribonucleotide reductase: GDP (rxn05233), EC 1.17.4.1
   GDP + trdrd → H2O + dGDP + trdox  (cytosol)
   Genes: (peg.4035 and peg.4036) or (peg.518 and peg.519)

4. ATP:nucleoside-diphosphate phosphatransferase (rxn01353), EC 2.7.4.6
   ATP + dGDP ⇌ ADP + dGTP  (cytosol)
   Genes: peg.4937

5. Biomass (bio00036)
   34.7965 H2O + 40.1701 ATP + 0.00350247 NAD + 0.00350247 NADP + 0.00350247 CoA + 0.00350247 FAD + 0.00350247 Pyridoxal phosphate + 0.00350247 S-Adenosyl-L-methionine + 0.256013 L-Glutamate + 0.00350247 Heme + 0.00350247 Mn2+ + 0.595803 Glycine + 0.00350247 Zn2+ + 0.500058 L-Alanine + 0.209101 GTP + 0.333546 L-Lysine + 0.234679 L-Aspartate + 0.00350247 Sulfate + 0.288275 L-Arginine + 0.129877 CTP + 0.256013 L-Glutamine + 0.209702 L-Serine + 0.00350247 TPP + 0.00350247 Cu2+ + 0.149341 L-Methionine + 0.140267 UTP + 0.00350247 Ca2+ + 0.0551573 L-Tryptophan + 0.180562 L-Phenylalanine + 0.134251 L-Tyrosine + 0.0889802 L-Cysteine + 0.00350247 Tetrahydrofolate + 0.00350247 Cl- + 0.438657 L-Leucine + 0.0154812 dATP + 0.00350247 Putrescine + 0.0926226 L-Histidine + 0.215426 L-Proline + 0.234679 L-Asparagine + 0.00350247 Co2+ + 0.411598 L-Valine + 0.246647 L-Threonine + 0.00350247 Calomide + 0.00350247 10-Formyltetrahydrofolate + 0.00350247 K+ + 0.00350247 Riboflavin + 0.00801535 dGTP + 0.00350247 Mg_Mg + 0.00350247 Spermidine + 0.282551 L-Isoleucine + 0.00350247 5-Methyltetrahydrofolate + 0.00801535 dCTP + 0.0154812 TTP + 0.00350247 Siroheme + 0.0290879 Bactoprenyl diphosphate + 0.00350247 Fe2+ + 0.00350247 fe3 + 0.00350247 ACP + 0.00350247 2-Demethylmenaquinone 8 + 0.0290879 core oligosaccharide lipid A + 0.00350247 Menaquinone 8 + 0.020852 phosphatidylethanolamine dioctadecanoyl + 0.020852 Phosphatidylglycerol dioctadecanoyl + 0.00350247 Ubiquinone-8 + 0.0290879 Peptidoglycan polymer (n subunits) + 0.020852 Diisoheptadecanoylphosphatidylethanolamine + 0.020852 Dianteisoheptadecanoylphosphatidylethanolamine + 0.020852 Diisoheptadecanoylphosphatidylglycerol + 0.020852 Dianteisoheptadecanoylphosphatidylglycerol + Protein biosynthesis + DNA replication + RNA transcription → 40 ADP + 39.9965 Phosphate + 0.60239 PPi + 40 H+ + 0.00350247 Dimethylbenzimidazole + 0.00350247 Cobinamide + Biomass + 0.00350247 apo-ACP + 0.0290879 Peptidoglycan polymer (n-1 subunits)  (cytosol)
   Genes: UNIVERSAL

6. Peptidoglycan subunit synthesis (rxn10199)
   Undecaprenyl-diphospho-N-acetylmuramoyl--N-acetylglucosamine-L-ala-D-glu-meso-2-6-diaminopimeloyl-D-ala-D-ala + Peptidoglycan polymer (n-1 subunits) ⇌ Bactoprenyl diphosphate + Peptidoglycan polymer (n subunits)  (cytosol)
   Genes: peg.1524

7. Ribonucleotide reductase: GTP (rxn05234), EC 1.17.4.2
   GTP + trdrd → H2O + dGTP + trdox  (cytosol)
   Genes: peg.4028

8. Ribonucleotide reductase: ADP (rxn05231), EC 1.17.4.1
   ADP + trdrd → H2O + dADP + trdox  (cytosol)
   Genes: (peg.4035 and peg.4036) or (peg.518 and peg.519)

9. guanylate kinase (GMP:dATP) (rxn09562), EC 2.7.4.8
   dATP + GMP ⇌ GDP + dADP  (cytosol)
   Genes: peg.739

10. ATP:nucleoside-diphosphate phosphatransferase (rxn00839), EC 2.7.4.6
   ATP + dADP ⇌ ADP + dATP  (cytosol)
   Genes: peg.4937

11. 2'-Deoxycytidine diphosphate:oxidized-thioredoxin 2'-oxidoreductase (rxn06076), EC 1.17.4.1
   CDP + trdrd → H2O + dCDP + trdox  (cytosol)
   Genes: (peg.4035 and peg.4036) or (peg.518 and peg.519)

12. Ribonucleotide reductase: ATP (rxn05232), EC 1.17.4.2
   ATP + trdrd → H2O + dATP + trdox  (cytosol)
   Genes: peg.4028

13. 2'-Deoxyuridine 5'-diphosphate:oxidized-thioredoxin (rxn06075), EC 1.17.4.1
   UDP + trdrd → H2O + dUDP + trdox  (cytosol)
   Genes: (peg.4035 and peg.4036) or (peg.518 and peg.519)

14. ATP:dTMP phosphotransferase (rxn01517), EC 2.7.4.4
   ATP + dUMP ⇌ ADP + dUDP  (cytosol)
   Genes: peg.571

15. Ribonucleotide reductase: UTP (rxn05236), EC 1.17.4.2
   UTP + trdrd → H2O + dUTP + trdox  (cytosol)
   Genes: peg.4028

16. hydrogen peroxide reductase (thioredoxin) (rxn09296), EC 1.11.1.-
   H2O2 + trdrd → 2 H2O + trdox  (cytosol)
   Genes: (peg.1337) or (peg.1618) or (peg.2106) or (peg.3915) or (peg.4115) or (peg.4610) or (peg.568)

17. Ribonucleotide reductase: CTP (rxn05235), EC 1.17.4.2
   CTP + trdrd → H2O + dCTP + trdox  (cytosol)
   Genes: peg.4028

18. succinate dehyrdogenase (rxn10126)
   FADH2 + Ubiquinone-8 → FAD + Ubiquinol-8  (cytosol)
   Genes: (peg.3303 and peg.3304) or (peg.672 and peg.673)

19. Gly-Try aminopeptidase (rxn12847), EC 3.4.11.2
   H2O + Gly-Tyr ⇌ Glycine + L-Tyrosine  (cytosol)
   Genes: (peg.1342) or (peg.158) or (peg.1756) or (peg.2389)

20. Gly-Phe aminopeptidase (rxn12846), EC 3.4.11.2
   H2O + Gly-Phe ⇌ Glycine + L-Phenylalanine  (cytosol)
   Genes: (peg.1342) or (peg.158) or (peg.1756) or (peg.2389)

21. aminopeptidase (rxn12637), EC 3.4.13.18
   H2O + gly-asp-L ⇌ Glycine + L-Aspartate  (cytosol)
   Genes: (peg.1342) or (peg.158) or (peg.1756) or (peg.2389)

22. aldehyde dehydrogenase (aminoacetaldehyde, NAD) (rxn05735)
   H2O + NAD + Aminoacetaldehyde ⇌ NADH + Glycine + 2 H+  (cytosol)
   Genes: (peg.2950) or (peg.4674)

23. Gly-Leu aminopeptidase (rxn12845), EC 3.4.11.2
   H2O + Gly-Leu ⇌ Glycine + L-Leucine  (cytosol)
   Genes: (peg.1342) or (peg.158) or (peg.1756) or (peg.2389)

24. aminopeptidase (rxn12635), EC 3.4.13.18
   H2O + Gly-Met ⇌ Glycine + L-Methionine  (cytosol)
   Genes: (peg.1342) or (peg.158) or (peg.1756) or (peg.2389)

25. Gly-Cys aminopeptidase (rxn12844), EC 3.4.11.2
   H2O + Gly-Cys ⇌ Glycine + L-Cysteine  (cytosol)
   Genes: (peg.1342) or (peg.158) or (peg.1756) or (peg.2389)

26. aminopeptidase (rxn12634)
   H2O + gly-glu-L ⇌ L-Glutamate + Glycine  (cytosol)
   Genes: (peg.1342) or (peg.158) or (peg.1756) or (peg.2389)

27. (5-Glutamyl)-peptide:amino-acid 5-glutamyltransferase (rxn02792), EC 2.3.2.2
   L-Glutamate + H+ + L-3-Cyanoalanine → H2O + CO2 + gamma-Glutamyl-3-aminopropiononitrile  (cytosol)
   Genes: peg.4467

28. glutathione hydralase (periplasmic) (rxn00350), EC 2.3.2.2
   H2O + GSH ⇌ L-Glutamate + Cys-Gly  (cytosol)
   Genes: peg.4467

29. (5-Glutamyl)-peptide:amino-acid 5-glutamyltransferase (rxn02791), EC 2.3.2.2
   L-Glutamate + L-3-Cyanoalanine ⇌ H2O + gamma-Glutamyl-beta-cyanoalanine  (cytosol)
   Genes: peg.4467

30. aminopeptidase (rxn12640)
   H2O + ala-L-glu-L ⇌ L-Glutamate + L-Alanine  (cytosol)
   Genes: (peg.1342) or (peg.158) or (peg.1756) or (peg.2389)

31. 4-Hydroxy-L-glutamate:2-oxoglutarate aminotransferase (rxn02339), EC 2.6.1.23
   2-Oxoglutarate + 4-Hydroxy-L-glutamate ⇌ L-Glutamate + 4-Hydroxy-2-oxoglutarate  (cytosol)
   Genes: (peg.1741) or (peg.2260) or (peg.513)

32. 10-Formyltetrahydrofolate:L-glutamate ligase (ADP-forming) (rxn01210), EC 6.3.2.12
   ATP + L-Glutamate + 10-Formyltetrahydrofolate → ADP + Phosphate + H+ + 10-Formyl-THF-L-glutamate  (cytosol)
   Genes: peg.459

33. Acetyl-L,L-diaminopimelate aminotransferase (rxn03086), EC 2.6.1.-
   2-Oxoglutarate + N-acetyl-LL-2,6-diaminopimelate ⇌ L-Glutamate + L-2-Acetamido-6-oxopimelate  (cytosol)
   Genes: GAPFILLING

34. Acetyl-CoA:L-2,3,4,5-tetrahydrodipicolinate N2-acetyltransferase (rxn03030), EC 2.3.1.89
   H2O + Acetyl-CoA + tetrahydrodipicolinate ⇌ CoA + L-2-Acetamido-6-oxopimelate  (cytosol)
   Genes: GAPFILLING

35. aminopeptidase (rxn12636)
   H2O + H+ + met-L-ala-L ⇌ L-Alanine + L-Methionine  (cytosol)
   Genes: (peg.1342) or (peg.158) or (peg.1756) or (peg.2389)

36. aminopeptidase (rxn12644)
   H2O + ala-L-Thr-L ⇌ L-Alanine + L-Threonine  (cytosol)
   Genes: (peg.1342) or (peg.158) or (peg.1756) or (peg.2389)

37. aminopeptidase (rxn12643), EC 3.4.13.18
   H2O + Ala-Leu ⇌ L-Alanine + L-Leucine  (cytosol)
   Genes: (peg.1342) or (peg.158) or (peg.1756) or (peg.2389)

38. aminopeptidase (rxn12642), EC 3.4.13.18
   H2O + Ala-His ⇌ L-Alanine + L-Histidine  (cytosol)
   Genes: (peg.1342) or (peg.158) or (peg.1756) or (peg.2389)

39. aminopeptidase (rxn12639), EC 3.4.13.18
   H2O + Ala-Gln ⇌ L-Alanine + L-Glutamine  (cytosol)
   Genes: (peg.1342) or (peg.158) or (peg.1756) or (peg.2389)

40. aminopeptidase (rxn12641), EC 3.4.13.18
   H2O + L-alanylglycine ⇌ Glycine + L-Alanine  (cytosol)
   Genes: (peg.1342) or (peg.158) or (peg.1756) or (peg.2389)

41. membrane alanyl aminopeptidase (rxn00650), EC 3.4.11.2
   H2O + Cys-Gly ⇌ Glycine + L-Cysteine  (cytosol)
   Genes: (peg.1342) or (peg.158) or (peg.1756) or (peg.2389)

42. aminopeptidase (rxn12646), EC 3.4.13.18
   H2O + Gly-Gln ⇌ Glycine + L-Glutamine  (cytosol)
   Genes: (peg.1342) or (peg.158) or (peg.1756) or (peg.2389)

43. aminopeptidase (rxn12645)
   H2O + gly-asn-L ⇌ Glycine + L-Asparagine  (cytosol)
   Genes: (peg.1342) or (peg.158) or (peg.1756) or (peg.2389)

44. Carbon-dioxide:L-glutamine amido-ligase (ADP-forming, (rxn00414), EC 6.3.5.5
   H2O + 2 ATP + L-Glutamine + H2CO3 → 2 ADP + Phosphate + L-Glutamate + H+ + Carbamoylphosphate  (cytosol)
   Genes: peg.367 and peg.99

45. Carbamoyl-phosphate:L-aspartate carbamoyltransferase (rxn01018), EC 2.1.3.2
   L-Aspartate + Carbamoylphosphate → Phosphate + 2 H+ + N-Carbamoyl-L-aspartate  (cytosol)
   Genes: peg.4506

46. (S)-Dihydroorotate amidohydrolase (rxn01465), EC 3.5.2.3
   H2O + S-Dihydroorotate ⇌ H+ + N-Carbamoyl-L-aspartate  (cytosol)
   Genes: (peg.2438) or (peg.550)

47. rxn05144
   L-Glutamine + Glyceraldehyde3-phosphate + D-Ribulose5-phosphate → 3 H2O + Phosphate + Pyridoxal phosphate + L-Glutamate + 2 H+  (cytosol)
   Genes: GAPFILLING

48. thiazole phosphate synthesis (rxn09310)
   ATP + L-Tyrosine + L-Cysteine + 1-deoxy-D-xylulose5-phosphate → H2O + CO2 + PPi + AMP + L-Alanine + 4-Methyl-5--2-phosphoethyl-thiazole + 4-Hydroxy-benzylalcohol  (cytosol)
   Genes: (peg.1172 and peg.1598 and peg.4600) or (peg.1598 and peg.2008 and peg.4600) or (peg.1598 and peg.2500 and peg.4600) or (peg.1598 and peg.2779 and peg.4600) or (peg.1598 and peg.2990 and peg.4600) or (peg.1598 and peg.3962 and peg.4600) or (peg.1598 and peg.4173 and peg.4600) or (peg.1598 and peg.4600 and peg.4616)

49. aminopeptidase (rxn12633), EC 3.4.13.18
   H2O + ala-L-asp-L ⇌ L-Alanine + L-Aspartate  (cytosol)
   Genes: (peg.1342) or (peg.158) or (peg.1756) or (peg.2389)

50. UDP-N-acetylmuramate:L-alanine ligase (ADP-forming) (rxn02286), EC 6.3.2.8
   ATP + L-Alanine + UDP-MurNAc → ADP + Phosphate + H+ + UDP-N-acetylmuramoyl-L-alanine  (cytosol)
   Genes: peg.1805

51. UDP-N-acetylmuramoyl-L-alanine:D-glutamate ligase(ADP-forming) (rxn02008), EC 6.3.2.9
   ATP + D-Glutamate + UDP-N-acetylmuramoyl-L-alanine → ADP + Phosphate + H+ + UDP-N-acetylmuramoyl-L-alanyl-D-glutamate  (cytosol)
   Genes: peg.1802

52. L-Aspartic acid:oxygen oxidoreductase (deaminating) (rxn00262), EC 1.4.3.2
   H2O + O2 + L-Aspartate → NH3 + H2O2 + Oxaloacetate  (cytosol)
   Genes: peg.4026

53. Malate dehydrogenase (ubiquinone 8 as acceptor) (rxn08900), EC 1.1.5.4, 1.1.99.16
   L-Malate + Ubiquinone-8 ⇌ Oxaloacetate + Ubiquinol-8  (cytosol)
   Genes: peg.2518

54. PHEt6 (rxn05306), EC 2.A.3.1.-
   L-Phenylalanine [extracellular] + H+ [extracellular] ⇌ L-Phenylalanine [cytosol] + H+ [cytosol]
   Genes: peg.3126

55. TYRt6 (rxn05301), EC 2.A.3.1.-
   H+ [extracellular] + L-Tyrosine [extracellular] ⇌ H+ [cytosol] + L-Tyrosine [cytosol]
   Genes: peg.3126

56. (S)-Hydroxyhexanoyl-CoA hydro-lyase (rxn03250), EC 4.2.1.17
   (S)-Hydroxyhexanoyl-CoA ⇌ H2O + (2E)-Hexenoyl-CoA  (cytosol)
   Genes: peg.932

57. acyl-CoA dehydrogenase (hexanoyl-CoA) (rxn10010), EC 1.3.99.3
   NADH + H+ + (2E)-Hexenoyl-CoA → NAD + Hexanoyl-CoA  (cytosol)
   Genes: (peg.1926) or (peg.453) or (peg.4717)

58. FACOAL170(ISO) (rxn05252), EC 6.2.1.3
   ATP + CoA + H+ + fa11 → PPi + AMP + fa11coa  (cytosol)
   Genes: (peg.3156) or (peg.4689)

59. isoheptadecanoyl-1-acylglycerol-3-phosphate O-acyltransferase (rxn10214), EC 2.3.1.51
   fa11coa + 1-isoheptadecanoyl-sn-glycerol 3-phosphate → CoA + 1,2-diisoheptadecanoyl-sn-glycerol 3-phosphate  (cytosol)
   Genes: (peg.964) or (peg.984)

60. isoheptadecanoyl-phosphatidate cytidylyltransferase (rxn10220), EC 2.7.7.41
   CTP + 1,2-diisoheptadecanoyl-sn-glycerol 3-phosphate ⇌ PPi + CDP-1,2-diisoheptadecanoylglycerol  (cytosol)
   Genes: peg.2587

61. isoheptadecanoyl-CDPdiacylglycerol-serine O-phosphatidyltransferase (rxn10226), EC 2.7.8.8
   L-Serine + CDP-1,2-diisoheptadecanoylglycerol → CMP + H+ + Diisoheptadecanoylphosphatidylserine  (cytosol)
   Genes: peg.285

62. isoheptadecanoyl-phosphatidylserine decarboxylase (rxn10232), EC 4.1.1.65
   2 H+ + Diisoheptadecanoylphosphatidylserine ⇌ CO2 + Diisoheptadecanoylphosphatidylethanolamine  (cytosol)
   Genes: peg.2586

63. isoheptadecanoyl-CDPdiacylglycerol:sn-glycerol-3-phosphate 3-phosphatidyltransferase (rxn10259), EC 2.7.8.5
   Glycerol-3-phosphate + CDP-1,2-diisoheptadecanoylglycerol ⇌ CMP + Diisoheptadecanoylphosphatidylglycerophosphate  (cytosol)
   Genes: INITIALGAPFILLING

64. isoheptadecanoyl-Phosphatidylglycerophosphate phosphohydrolase (rxn10265), EC 3.1.3.27
   H2O + Diisoheptadecanoylphosphatidylglycerophosphate → Phosphate + H+ + Diisoheptadecanoylphosphatidylglycerol  (cytosol)
   Genes: peg.3028

65. isoheptadecanoyl-Diacylglycerol kinase (rxn10253), EC 2.7.1.107
   ATP + 1,2-Diisoheptadecanoyl-sn-glycerol ⇌ ADP + 1,2-diisoheptadecanoyl-sn-glycerol 3-phosphate  (cytosol)
   Genes: (peg.2103) or (peg.4427)

66. 15-methyl-hexa-decanoyl-ACP:[acyl-carrier-protein] transferase (rxn05454), EC 2.3.1.0
   CoA + 15-methyl-hexa-decanoyl-ACP ⇌ fa11coa + ACP  (cytosol)
   Genes: peg.1724

67. isoheptadecanoyl-glycerol-3-phosphate O-acyltransferase (rxn10205), EC 2.3.1.15
   Glycerol-3-phosphate + fa11coa → CoA + 1-isoheptadecanoyl-sn-glycerol 3-phosphate  (cytosol)
   Genes: INITIALGAPFILLING

68. 2-methylpropionyl-CoA:[acyl-carrier-protein] transferase (rxn05408), EC 2.3.1.0
   Isobutyryl-CoA + ACP ⇌ CoA + isobutyryl-ACP  (cytosol)
   Genes: peg.1724

69. 2-methylpropionyl-ACP:malonyl-[acyl-carrier-protein] C-acyltransferase (decarboxylating) (rxn05409), EC 2.3.1.0
   H+ + Malonyl-acyl-carrierprotein- + isobutyryl-ACP → CO2 + ACP + 4-methyl-3-oxo-pentanoyl-ACP  (cytosol)
   Genes: (peg.1082 and peg.1083 and peg.3210) or (peg.1082 and peg.1083 and peg.643) or (peg.1133 and peg.3210) or (peg.1133 and peg.643) or (peg.3210 and peg.4283) or (peg.3210 and peg.805) or (peg.4283 and peg.643) or (peg.643 and peg.805)

70. 2-methylbutanoyl-CoA:[acyl-carrier-protein] transferase (rxn05358), EC 2.3.1.0
   2-Methylbutyryl-CoA + ACP ⇌ CoA + 2-methylbutyryl-ACP  (cytosol)
   Genes: peg.1724

71. 4-methyl-3-oxo-hexanoyl-ACP:malonyl-[acyl-carrier-protein] C-acyltransferase (decarboxylating) (rxn05359), EC 2.3.1.0
   H+ + Malonyl-acyl-carrierprotein- + 2-methylbutyryl-ACP → CO2 + ACP + 4-methyl-3-oxo-hexanoyl-ACP  (cytosol)
   Genes: (peg.1082 and peg.1083 and peg.3210) or (peg.1082 and peg.1083 and peg.643) or (peg.1133 and peg.3210) or (peg.1133 and peg.643) or (peg.3210 and peg.4283) or (peg.3210 and peg.805) or (peg.4283 and peg.643) or (peg.643 and peg.805)

72. 3-methylbutanoyl-CoA:[acyl-carrier-protein] transferase (rxn05383), EC 2.3.1.0
   Isovaleryl-CoA + ACP ⇌ CoA + isovaleryl-ACP  (cytosol)
   Genes: peg.1724

73. 3-methylbutanoyl-ACP:malonyl-[acyl-carrier-protein] C-acyltransferase (decarboxylating) (rxn05384), EC 2.3.1.0
   H+ + Malonyl-acyl-carrierprotein- + isovaleryl-ACP → CO2 + ACP + 5-methyl-3-oxo-hexanoyl-ACP  (cytosol)
   Genes: (peg.1082 and peg.1083 and peg.3210) or (peg.1082 and peg.1083 and peg.643) or (peg.1133 and peg.3210) or (peg.1133 and peg.643) or (peg.3210 and peg.4283) or (peg.3210 and peg.805) or (peg.4283 and peg.643) or (peg.643 and peg.805)

74. 14-methyl-pentadecanoyl-ACP:[acyl-carrier-protein] transferase (rxn05456), EC 2.3.1.0
   CoA + 14-methyl-pentadecanoyl-ACP ⇌ fa6coa + ACP  (cytosol)
   Genes: peg.1724

75. isohexadecanoyl-1-acylglycerol-3-phosphate O-acyltransferase (rxn10219), EC 2.3.1.51
   fa6coa + 1-isohexadecanoyl-sn-glycerol 3-phosphate → CoA + 1,2-diisohexadecanoyl-sn-glycerol 3-phosphate  (cytosol)
   Genes: (peg.964) or (peg.984)

76. isohexadecanoyl-phosphatidate cytidylyltransferase (rxn10225), EC 2.7.7.41
   CTP + 1,2-diisohexadecanoyl-sn-glycerol 3-phosphate ⇌ PPi + CDP-1,2-diisohexadecanoylglycerol  (cytosol)
   Genes: peg.2587

77. isohexadecanoyl-CDPdiacylglycerol-serine O-phosphatidyltransferase (rxn10231), EC 2.7.8.8
   L-Serine + CDP-1,2-diisohexadecanoylglycerol → CMP + H+ + Diisohexadecanoylphosphatidylserine  (cytosol)
   Genes: peg.285

78. isohexadecanoyl-phosphatidylserine decarboxylase (rxn10237), EC 4.1.1.65
   2 H+ + Diisohexadecanoylphosphatidylserine ⇌ CO2 + Diisohexadecanoylphosphatidylethanolamine  (cytosol)
   Genes: peg.2586

79. isohexadecanoyl-Diacylglycerol kinase (rxn10258), EC 2.7.1.107
   ATP + 1,2-Diisohexadecanoyl-sn-glycerol ⇌ ADP + 1,2-diisohexadecanoyl-sn-glycerol 3-phosphate  (cytosol)
   Genes: (peg.2103) or (peg.4427)

80. 12-methyl-tridecanoyl-ACP:[acyl-carrier-protein] transferase (rxn05455), EC 2.3.1.0
   CoA + 12-methyl-tridecanoyl-ACP ⇌ fa1coa + ACP  (cytosol)
   Genes: peg.1724

81. isotetradecanoyl-1-acylglycerol-3-phosphate O-acyltransferase (rxn10216), EC 2.3.1.51
   fa1coa + 1-isotetradecanoyl-sn-glycerol 3-phosphate → CoA + 1,2-diisotetradecanoyl-sn-glycerol 3-phosphate  (cytosol)
   Genes: (peg.964) or (peg.984)

82. isotetradecanoyl-Diacylglycerol kinase (rxn10255), EC 2.7.1.107
   ATP + 1,2-Diisotetradecanoyl-sn-glycerol ⇌ ADP + 1,2-diisotetradecanoyl-sn-glycerol 3-phosphate  (cytosol)
   Genes: (peg.2103) or (peg.4427)

83. isotetradecanoyl-phosphatidate cytidylyltransferase (rxn10222), EC 2.7.7.41
   CTP + 1,2-diisotetradecanoyl-sn-glycerol 3-phosphate ⇌ PPi + CDP-1,2-diisotetradecanoylglycerol  (cytosol)
   Genes: peg.2587

84. isotetradecanoyl-CDPdiacylglycerol-serine O-phosphatidyltransferase (rxn10228), EC 2.7.8.8
   L-Serine + CDP-1,2-diisotetradecanoylglycerol → CMP + H+ + Diisotetradecanoylphosphatidylserine  (cytosol)
   Genes: peg.285

85. isotetradecanoyl-phosphatidylserine decarboxylase (rxn10234), EC 4.1.1.65
   2 H+ + Diisotetradecanoylphosphatidylserine ⇌ CO2 + Diisotetradecanoylphosphatidylethanolamine  (cytosol)
   Genes: peg.2586

86. tetradecanoyl-ACP:[acyl-carrier-protein] transferase (rxn05457), EC 2.3.1.1
   CoA + Myristoyl-ACP ⇌ Myristoyl-CoA + ACP  (cytosol)
   Genes: peg.1724

87. myristoyl-1-acylglycerol-3-phosphate O-acyltransferase (rxn10212), EC 2.3.1.51
   Myristoyl-CoA + 1-tetradecanoyl-sn-glycerol 3-phosphate → CoA + 1,2-ditetradecanoyl-sn-glycerol 3-phosphate  (cytosol)
   Genes: (peg.964) or (peg.984)

88. CDP-diacylglycerol synthetase (n-C14:0) (rxn08307), EC 2.7.7.41
   CTP + 1,2-ditetradecanoyl-sn-glycerol 3-phosphate ⇌ PPi + CDP-1,2-ditetradecanoylglycerol  (cytosol)
   Genes: peg.2587

89. Phosphatidylserine syntase (n-C14:0) (rxn09206), EC 2.7.8.8
   L-Serine + CDP-1,2-ditetradecanoylglycerol → CMP + H+ + phosphatidylserine ditetradecanoyl  (cytosol)
   Genes: peg.285

90. Phosphatidylserine decarboxylase (n-C14:0) (rxn09198), EC 4.1.1.65
   2 H+ + phosphatidylserine ditetradecanoyl ⇌ CO2 + phosphatidylethanolamine ditetradecanoyl  (cytosol)
   Genes: peg.2586

91. Phospholipase A2 (phosphatidylethanolamine, n-C14:0) (periplasm) (rxn09152), EC 3.1.1.4
   H2O + phosphatidylethanolamine ditetradecanoyl ⇌ H+ + Myristic acid + 1-Acyl-sn-glycero-3-phosphoethanolamine tetradecanoyl  (cytosol)
   Genes: peg.4568

92. Phospholipase A1 (phosphatidate, n-C14:0) (periplasm) (rxn09124), EC 3.1.1.32
   H2O + 1,2-ditetradecanoyl-sn-glycerol 3-phosphate ⇌ H+ + Myristic acid + 2-tetradecanoyl-sn-glycerol 3-phosphate  (cytosol)
   Genes: peg.4568

93. Phospholipase A2 (phosphatidylglycerol, n-C14:0) (periplasm) (rxn09159), EC 3.1.1.4
   H2O + Phosphatidylglycerol ditetradecanoyl ⇌ H+ + Myristic acid + 1-Acyl-sn-glycero-3-phosphoglycerol tetradecanoyl  (cytosol)
   Genes: peg.4568

94. Phospholipase A1 (phosphatidylethanolamine, n-C14:0) (periplasm) (rxn09131), EC 3.1.1.32
   H2O + phosphatidylethanolamine ditetradecanoyl ⇌ H+ + Myristic acid + 2-Acyl-sn-glycero-3-phosphoethanolamine tetradecanoyl  (cytosol)
   Genes: peg.4568

95. Phospholipase A1 (phosphatidylglycerol, n-C14:0) (periplasm) (rxn09138), EC 3.1.1.32
   H2O + Phosphatidylglycerol ditetradecanoyl ⇌ H+ + Myristic acid + 2-Acyl-sn-glycero-3-phosphoglycerol tetradecanoyl  (cytosol)
   Genes: peg.4568

96. Phospholipase A2 (phosphatidate, n-C14:0) (periplasm) (rxn09145), EC 3.1.1.4
   H2O + 1,2-ditetradecanoyl-sn-glycerol 3-phosphate ⇌ H+ + Myristic acid + 1-tetradecanoyl-sn-glycerol 3-phosphate  (cytosol)
   Genes: peg.4568

97. fatty-acid--CoA ligase (tetradecanoate) (rxn05736), EC 6.2.1.3
   ATP + CoA + H+ + Myristic acid → PPi + AMP + Myristoyl-CoA  (cytosol)
   Genes: (peg.3156) or (peg.4689)

98. 1-tetradecanoyl-sn-glycerol 3-phosphate O-acyltransferase (n-C14:0) (rxn08084), EC 2.3.1.51
   Myristoyl-ACP + 1-tetradecanoyl-sn-glycerol 3-phosphate → ACP + 1,2-ditetradecanoyl-sn-glycerol 3-phosphate  (cytosol)
   Genes: (peg.964) or (peg.984)

99. hexadecanoyl-ACP:[acyl-carrier-protein] transferase (rxn05458), EC 2.3.1.2
   CoA + hexadecanoyl-acp ⇌ Palmitoyl-CoA + ACP  (cytosol)
   Genes: peg.1724

100. palmitoyl-1-acylglycerol-3-phosphate O-acyltransferase (rxn10211), EC 2.3.1.51
   Palmitoyl-CoA + 1-hexadecanoyl-sn-glycerol 3-phosphate → CoA + 1,2-dihexadecanoyl-sn-glycerol 3-phosphate  (cytosol)
   Genes: (peg.964) or (peg.984)

101. diacylglycerol kinase (n-C16:0) (rxn08297), EC 2.7.1.107
   ATP + 1,2-Diacyl-sn-glycerol dihexadecanoyl ⇌ ADP + 1,2-dihexadecanoyl-sn-glycerol 3-phosphate  (cytosol)
   Genes: (peg.2103) or (peg.4427)

102. CDP-diacylglycerol synthetase (n-C16:0) (rxn08309), EC 2.7.7.41
   CTP + 1,2-dihexadecanoyl-sn-glycerol 3-phosphate ⇌ PPi + CDP-1,2-dihexadecanoylglycerol  (cytosol)
   Genes: peg.2587

103. Phosphatidylserine syntase (n-C16:0) (rxn09208), EC 2.7.8.8
   L-Serine + CDP-1,2-dihexadecanoylglycerol → CMP + H+ + phosphatidylserine dihexadecanoyl  (cytosol)
   Genes: peg.285

104. Phosphatidylserine decarboxylase (n-C16:0) (rxn09200), EC 4.1.1.65
   2 H+ + phosphatidylserine dihexadecanoyl ⇌ CO2 + phosphatidylethanolamine dihexadecanoyl  (cytosol)
   Genes: peg.2586

105. Phospholipase A1 (phosphatidylethanolamine, n-C16:0) (periplasm) (rxn09133), EC 3.1.1.32
   H2O + phosphatidylethanolamine dihexadecanoyl ⇌ H+ + Palmitate + 2-Acyl-sn-glycero-3-phosphoethanolamine (n-C16:0)  (cytosol)
   Genes: peg.4568

106. Phospholipase A1 (phosphatidylglycerol, n-C16:0) (periplasm) (rxn09140), EC 3.1.1.32
   H2O + Phosphatidylglycerol dihexadecanoyl ⇌ H+ + Palmitate + 2-Acyl-sn-glycero-3-phosphoglycerol hexadecanoyl  (cytosol)
   Genes: peg.4568

107. Phospholipase A1 (phosphatidate, n-C16:0) (periplasm) (rxn09126), EC 3.1.1.32
   H2O + 1,2-dihexadecanoyl-sn-glycerol 3-phosphate ⇌ H+ + Palmitate + 2-hexadecanoyl-sn-glycerol 3-phosphate  (cytosol)
   Genes: peg.4568

108. Phospholipase A2 (phosphatidylglycerol, n-C16:0) (periplasm) (rxn09161), EC 3.1.1.4
   H2O + Phosphatidylglycerol dihexadecanoyl ⇌ H+ + Palmitate + 1-Acyl-sn-glycero-3-phosphoglycerol hexadecanoyl  (cytosol)
   Genes: peg.4568

109. Phospholipase A2 (phosphatidate, n-C16:0) (periplasm) (rxn09147), EC 3.1.1.4
   H2O + 1,2-dihexadecanoyl-sn-glycerol 3-phosphate ⇌ H+ + Palmitate + 1-hexadecanoyl-sn-glycerol 3-phosphate  (cytosol)
   Genes: peg.4568

110. Phospholipase A2 (phosphatidylethanolamine, n-C16:0) (periplasm) (rxn09154), EC 3.1.1.4
   H2O + phosphatidylethanolamine dihexadecanoyl ⇌ H+ + Palmitate + 1-Acyl-sn-glycero-3-phosphoethanolamine hexadecanoyl  (cytosol)
   Genes: peg.4568

111. 1-hexadecanoyl-sn-glycerol 3-phosphate O-acyltransferase (n-C16:0) (rxn08086), EC 2.3.1.51
   Palmitoyl-ACP + 1-hexadecanoyl-sn-glycerol 3-phosphate → ACP + 1,2-dihexadecanoyl-sn-glycerol 3-phosphate  (cytosol)
   Genes: (peg.964) or (peg.984)

112. 13-methyl-tetra-decanoyl-ACP:[acyl-carrier-protein] transferase (rxn05453), EC 2.3.1.0
   CoA + 13-methyl-tetra-decanoyl-ACP ⇌ fa3coa + ACP  (cytosol)
   Genes: peg.1724

113. isopentadecanoyl-1-acylglycerol-3-phosphate O-acyltransferase (rxn10217), EC 2.3.1.51
   fa3coa + 1-isopentadecanoyl-sn-glycerol 3-phosphate → CoA + 1,2-diisopentadecanoyl-sn-glycerol 3-phosphate  (cytosol)
   Genes: (peg.964) or (peg.984)

114. isopentadecanoyl-Diacylglycerol kinase (rxn10256), EC 2.7.1.107
   ATP + 1,2-Diisopentadecanoyl-sn-glycerol ⇌ ADP + 1,2-diisopentadecanoyl-sn-glycerol 3-phosphate  (cytosol)
   Genes: (peg.2103) or (peg.4427)

115. isopentadecanoyl-phosphatidate cytidylyltransferase (rxn10223), EC 2.7.7.41
   CTP + 1,2-diisopentadecanoyl-sn-glycerol 3-phosphate ⇌ PPi + CDP-1,2-diisopentadecanoylglycerol  (cytosol)
   Genes: peg.2587

116. isopentadecanoyl-CDPdiacylglycerol-serine O-phosphatidyltransferase (rxn10229), EC 2.7.8.8
   L-Serine + CDP-1,2-diisopentadecanoylglycerol → CMP + H+ + Diisopentadecanoylphosphatidylserine  (cytosol)
   Genes: peg.285

117. isopentadecanoyl-phosphatidylserine decarboxylase (rxn10235), EC 4.1.1.65
   2 H+ + Diisopentadecanoylphosphatidylserine ⇌ CO2 + Diisopentadecanoylphosphatidylethanolamine  (cytosol)
   Genes: peg.2586

118. 14-methyl-hexa-decanoyl-ACP:[acyl-carrier-protein] transferase (rxn05452), EC 2.3.1.0
   CoA + 14-methyl-hexa-decanoyl-ACP ⇌ fa12coa + ACP  (cytosol)
   Genes: peg.1724

119. anteisoheptadecanoyl-1-acylglycerol-3-phosphate O-acyltransferase (rxn10215), EC 2.3.1.51
   fa12coa + 1-anteisoheptadecanoyl-sn-glycerol 3-phosphate → CoA + 1,2-dianteisoheptadecanoyl-sn-glycerol 3-phosphate  (cytosol)
   Genes: (peg.964) or (peg.984)

120. anteisoheptadecanoyl-Diacylglycerol kinase (rxn10254), EC 2.7.1.107
   ATP + 1,2-Dianteisoheptadecanoyl-sn-glycerol ⇌ ADP + 1,2-dianteisoheptadecanoyl-sn-glycerol 3-phosphate  (cytosol)
   Genes: (peg.2103) or (peg.4427)

121. anteisoheptadecanoyl-phosphatidate cytidylyltransferase (rxn10221), EC 2.7.7.41
   CTP + 1,2-dianteisoheptadecanoyl-sn-glycerol 3-phosphate ⇌ PPi + CDP-1,2-dianteisoheptadecanoylglycerol  (cytosol)
   Genes: peg.2587

122. anteisoheptadecanoyl-CDPdiacylglycerol-serine O-phosphatidyltransferase (rxn10227), EC 2.7.8.8
   L-Serine + CDP-1,2-dianteisoheptadecanoylglycerol → CMP + H+ + Dianteisoheptadecanoylphosphatidylserine  (cytosol)
   Genes: peg.285

123. anteisoheptadecanoyl-phosphatidylserine decarboxylase (rxn10233), EC 4.1.1.65
   2 H+ + Dianteisoheptadecanoylphosphatidylserine ⇌ CO2 + Dianteisoheptadecanoylphosphatidylethanolamine  (cytosol)
   Genes: peg.2586

124. anteisoheptadecanoyl-CDPdiacylglycerol:sn-glycerol-3-phosphate 3-phosphatidyltransferase (rxn10260), EC 2.7.8.5
   Glycerol-3-phosphate + CDP-1,2-dianteisoheptadecanoylglycerol ⇌ CMP + Dianteisoheptadecanoylphosphatidylglycerophosphate  (cytosol)
   Genes: INITIALGAPFILLING

125. anteisoheptadecanoyl-Phosphatidylglycerophosphate phosphohydrolase (rxn10266), EC 3.1.3.27
   H2O + Dianteisoheptadecanoylphosphatidylglycerophosphate → Phosphate + H+ + Dianteisoheptadecanoylphosphatidylglycerol  (cytosol)
   Genes: peg.3028

126. anteisoheptadecanoyl-glycerol-3-phosphate O-acyltransferase (rxn10206), EC 2.3.1.15
   Glycerol-3-phosphate + fa12coa → CoA + 1-anteisoheptadecanoyl-sn-glycerol 3-phosphate  (cytosol)
   Genes: INITIALGAPFILLING

127. 12-methyl-tetra-decanoyl-ACP:[acyl-carrier-protein] transferase (rxn05451), EC 2.3.1.0
   CoA + 12-methyl-tetra-decanoyl-ACP ⇌ fa4coa + ACP  (cytosol)
   Genes: peg.1724

128. anteisopentadecanoyl-1-acylglycerol-3-phosphate O-acyltransferase (rxn10218), EC 2.3.1.51
   fa4coa + 1-anteisopentadecanoyl-sn-glycerol 3-phosphate → CoA + 1,2-dianteisopentadecanoyl-sn-glycerol 3-phosphate  (cytosol)
   Genes: (peg.964) or (peg.984)

129. anteisopentadecanoyl-Diacylglycerol kinase (rxn10257), EC 2.7.1.107
   ATP + 1,2-Dianteisopentadecanoyl-sn-glycerol ⇌ ADP + 1,2-dianteisopentadecanoyl-sn-glycerol 3-phosphate  (cytosol)
   Genes: (peg.2103) or (peg.4427)

130. anteisopentadecanoyl-phosphatidate cytidylyltransferase (rxn10224), EC 2.7.7.41
   CTP + 1,2-dianteisopentadecanoyl-sn-glycerol 3-phosphate ⇌ PPi + CDP-1,2-dianteisopentadecanoylglycerol  (cytosol)
   Genes: peg.2587

131. anteisopentadecanoyl-CDPdiacylglycerol-serine O-phosphatidyltransferase (rxn10230), EC 2.7.8.8
   L-Serine + CDP-1,2-dianteisopentadecanoylglycerol → CMP + H+ + Dianteisopentadecanoylphosphatidylserine  (cytosol)
   Genes: peg.285

132. anteisopentadecanoyl-phosphatidylserine decarboxylase (rxn10236), EC 4.1.1.65
   2 H+ + Dianteisopentadecanoylphosphatidylserine ⇌ CO2 + Dianteisopentadecanoylphosphatidylethanolamine  (cytosol)
   Genes: peg.2586

133. stearyl-ACP:[acyl-carrier-protein] transferase (rxn05459), EC 2.3.1.3
   CoA + Octodecanoyl-ACP ⇌ strcoa + ACP  (cytosol)
   Genes: peg.1724

134. stearoyl-1-acylglycerol-3-phosphate O-acyltransferase (rxn10213), EC 2.3.1.51
   strcoa + 1-octadecanoyl-sn-glycerol 3-phosphate → CoA + 1,2-dioctadecanoyl-sn-glycerol 3-phosphate  (cytosol)
   Genes: (peg.964) or (peg.984)

135. Phospholipase A2 (phosphatidate, n-C18:0) (periplasm) (rxn09149), EC 3.1.1.4
   H2O + 1,2-dioctadecanoyl-sn-glycerol 3-phosphate ⇌ H+ + ocdca + 1-octadecanoyl-sn-glycerol 3-phosphate  (cytosol)
   Genes: peg.4568

136. Phospholipase A2 (phosphatidylglycerol, n-C18:0) (periplasm) (rxn09163), EC 3.1.1.4
   H2O + Phosphatidylglycerol dioctadecanoyl ⇌ H+ + ocdca + 1-Acyl-sn-glycero-3-phosphoglycerol octadecanoyl  (cytosol)
   Genes: peg.4568

137. fatty-acid--CoA ligase (octadecanoate) (rxn09449), EC 6.2.1.3
   ATP + CoA + H+ + ocdca → PPi + AMP + strcoa  (cytosol)
   Genes: (peg.3156) or (peg.4689)

138. Phospholipase A1 (phosphatidate, n-C18:0) (periplasm) (rxn09128), EC 3.1.1.32
   H2O + 1,2-dioctadecanoyl-sn-glycerol 3-phosphate ⇌ H+ + ocdca + 2-octadecanoyl-sn-glycerol 3-phosphate  (cytosol)
   Genes: peg.4568

139. Phospholipase A1 (phosphatidylglycerol, n-C18:0) (periplasm) (rxn09142), EC 3.1.1.32
   H2O + Phosphatidylglycerol dioctadecanoyl ⇌ H+ + ocdca + 2-Acyl-sn-glycero-3-phosphoglycerol octadecanoyl  (cytosol)
   Genes: peg.4568

140. Phospholipase A1 (phosphatidylethanolamine, n-C18:0) (periplasm) (rxn09135), EC 3.1.1.32
   H2O + phosphatidylethanolamine dioctadecanoyl ⇌ H+ + ocdca + 2-Acyl-sn-glycero-3-phosphoethanolamine (n-C18:0)  (cytosol)
   Genes: peg.4568

141. Phospholipase A2 (phosphatidylethanolamine, n-C18:0) (periplasm) (rxn09156), EC 3.1.1.4
   H2O + phosphatidylethanolamine dioctadecanoyl ⇌ 3 H+ + ocdca + L-2-Lysophosphatidylethanolamine  (cytosol)
   Genes: peg.4568

142. Lysophospholipase L1 (2-acylglycerophosphoglycerol, n-C18:0) (periplasm) (rxn08815), EC 3.1.1.5
   H2O + 1-Acyl-sn-glycero-3-phosphoglycerol octadecanoyl ⇌ H+ + ocdca + Glycerophosphoglycerol  (cytosol)
   Genes: GAPFILLING

143. Glycerophosphodiester phosphodiesterase (Glycerophosphoglycerol) (rxn08669), EC 3.1.4.46
   H2O + Glycerophosphoglycerol ⇌ Glycerol-3-phosphate + Glycerol  (cytosol)
   Genes: (peg.1391) or (peg.3496)

144. ATP:glycerol 3-phosphotransferase (rxn00615), EC 2.7.1.30
   ATP + Glycerol ⇌ ADP + Glycerol-3-phosphate  (cytosol)
   Genes: GAPFILLING

145. Phospholipase A2 (phosphatidylethanolamine, n-C18:1) (periplasm) (rxn09157), EC 3.1.1.4
   H2O + phosphatidylethanolamine dioctadec-11-enoyl ⇌ H+ + L-2-Lysophosphatidylethanolamine + octadecenoate  (cytosol)
   Genes: peg.4568

146. Phospholipase A2 (phosphatidate, n-C18:1) (periplasm) (rxn09150), EC 3.1.1.4
   H2O + 1,2-dioctadec-11-enoyl-sn-glycerol 3-phosphate ⇌ H+ + octadecenoate + 1-octadec-11-enoyl-sn-glycerol 3-phosphate  (cytosol)
   Genes: peg.4568

147. Phospholipase A2 (phosphatidylglycerol, n-C18:1) (periplasm) (rxn09164), EC 3.1.1.4
   H2O + Phosphatidylglycerol dioctadec-11-enoyl ⇌ H+ + octadecenoate + 1-Acyl-sn-glycero-3-phosphoglycerol octadec-11-enoyl  (cytosol)
   Genes: peg.4568

148. fatty-acid--CoA ligase (octadecenoate) (rxn09448), EC 6.2.1.3
   ATP + CoA + H+ + octadecenoate → PPi + AMP + Octadecenoyl-CoA  (cytosol)
   Genes: (peg.3156) or (peg.4689)

149. Phospholipase A1 (phosphatidylglycerol, n-C18:1) (periplasm) (rxn09143), EC 3.1.1.32
   H2O + Phosphatidylglycerol dioctadec-11-enoyl ⇌ H+ + octadecenoate + 2-Acyl-sn-glycero-3-phosphoglycerol octadec-11-enoyl  (cytosol)
   Genes: peg.4568

150. Phospholipase A1 (phosphatidylethanolamine, n-C18:1) (periplasm) (rxn09136), EC 3.1.1.32
   H2O + phosphatidylethanolamine dioctadec-11-enoyl ⇌ H+ + octadecenoate + 2-Acyl-sn-glycero-3-phosphoethanolamine octadec-11-enoyl  (cytosol)
   Genes: peg.4568

151. Phospholipase A1 (phosphatidate, n-C18:1) (periplasm) (rxn09129), EC 3.1.1.32
   H2O + 1,2-dioctadec-11-enoyl-sn-glycerol 3-phosphate ⇌ H+ + octadecenoate + 2-octadec-11-enoyl-sn-glycerol 3-phosphate  (cytosol)
   Genes: peg.4568

152. 1-octadec-7-enoyl-sn-glycerol 3-phosphate O-acyltransferase (n-C18:1) (rxn08089), EC 2.3.1.51
   Octadecenoyl-ACP + 1-octadec-11-enoyl-sn-glycerol 3-phosphate → ACP + 1,2-dioctadec-11-enoyl-sn-glycerol 3-phosphate  (cytosol)
   Genes: (peg.964) or (peg.984)

153. CDP-diacylglycerol synthetase (n-C18:1) (rxn08312), EC 2.7.7.41
   CTP + 1,2-dioctadec-11-enoyl-sn-glycerol 3-phosphate ⇌ PPi + CDP-1,2-dioctadec-11-enoylglycerol  (cytosol)
   Genes: peg.2587

154. Phosphatidylserine syntase (n-C18:1) (rxn09211), EC 2.7.8.8
   L-Serine + CDP-1,2-dioctadec-11-enoylglycerol → CMP + H+ + phosphatidylserine dioctadec-11-enoyl  (cytosol)
   Genes: peg.285

155. Phosphatidylserine decarboxylase (n-C18:1) (rxn09203), EC 4.1.1.65
   2 H+ + phosphatidylserine dioctadec-11-enoyl ⇌ CO2 + phosphatidylethanolamine dioctadec-11-enoyl  (cytosol)
   Genes: peg.2586

156. diacylglycerol kinase (n-C18:1) (rxn08300), EC 2.7.1.107
   ATP + 1,2-Diacyl-sn-glycerol dioctadec-11-enoyl ⇌ ADP + 1,2-dioctadec-11-enoyl-sn-glycerol 3-phosphate  (cytosol)
   Genes: (peg.2103) or (peg.4427)

157. 1-octadecanoyl-sn-glycerol 3-phosphate O-acyltransferase (n-C18:0) (rxn08088), EC 2.3.1.51
   Octadecanoyl-ACP + 1-octadecanoyl-sn-glycerol 3-phosphate → ACP + 1,2-dioctadecanoyl-sn-glycerol 3-phosphate  (cytosol)
   Genes: (peg.964) or (peg.984)

158. CDP-diacylglycerol synthetase (n-C18:0) (rxn08311), EC 2.7.7.41
   CTP + 1,2-dioctadecanoyl-sn-glycerol 3-phosphate ⇌ PPi + CDP-1,2-dioctadecanoylglycerol  (cytosol)
   Genes: peg.2587

159. Phosphatidylserine syntase (n-C18:0) (rxn09210), EC 2.7.8.8
   L-Serine + CDP-1,2-dioctadecanoylglycerol → CMP + H+ + phosphatidylserine dioctadecanoyl  (cytosol)
   Genes: peg.285

160. Phosphatidylserine decarboxylase (n-C18:0) (rxn09202), EC 4.1.1.65
   2 H+ + phosphatidylserine dioctadecanoyl ⇌ CO2 + phosphatidylethanolamine dioctadecanoyl  (cytosol)
   Genes: peg.2586

161. diacylglycerol kinase (n-C18:0) (rxn08299), EC 2.7.1.107
   ATP + 1,2-Diacyl-sn-glycerol dioctadecanoyl ⇌ ADP + 1,2-dioctadecanoyl-sn-glycerol 3-phosphate  (cytosol)
   Genes: (peg.2103) or (peg.4427)

162. diacylglycerol kinase (n-C14:0) (rxn08295), EC 2.7.1.107
   ATP + 1,2-Diacyl-sn-glycerol ditetradecanoyl ⇌ ADP + 1,2-ditetradecanoyl-sn-glycerol 3-phosphate  (cytosol)
   Genes: (peg.2103) or (peg.4427)

163. 5-methyl-3-oxo-hexanoyl-ACP:NADP+ oxidoreductase (rxn05385), EC 1.1.1.0
   NADPH + H+ + 5-methyl-3-oxo-hexanoyl-ACP ⇌ NADP + 5-methyl-3-hydroxy-hexanoyl-ACP  (cytosol)
   Genes: (peg.1085) or (peg.1102) or (peg.1988) or (peg.2872) or (peg.3822) or (peg.3966) or (peg.4998)

164. 5-methyl-3-hydroxy-hexanoyl-ACP hydro-lyase (rxn05386), EC 4.2.1.0
   5-methyl-3-hydroxy-hexanoyl-ACP ⇌ H2O + 5-methyl-trans-hex-2-enoyl-ACP  (cytosol)
   Genes: (peg.1076) or (peg.1096) or (peg.2886) or (peg.4650)

165. 5-methyl-trans-hex-2-enoyl-ACP:NADP+ oxidoreductase (A-specific) (rxn05387), EC 1.3.1.0
   NADPH + H+ + 5-methyl-trans-hex-2-enoyl-ACP → NADP + 5-methyl-hexanoyl-ACP  (cytosol)
   Genes: peg.4887

166. 5-methyl-hexanoyl-ACP:malonyl-[acyl-carrier-protein] C-acyltransferase (decarboxylating) (rxn05388), EC 2.3.1.0
   H+ + Malonyl-acyl-carrierprotein- + 5-methyl-hexanoyl-ACP → CO2 + ACP + 7-methyl-3-oxo-octanoyl-ACP  (cytosol)
   Genes: (peg.1082 and peg.1083 and peg.3210) or (peg.1082 and peg.1083 and peg.643) or (peg.1133 and peg.3210) or (peg.1133 and peg.643) or (peg.3210 and peg.4283) or (peg.3210 and peg.805) or (peg.4283 and peg.643) or (peg.643 and peg.805)

167. 7-methyl-3-oxo-octanoyl-ACP:NADP+ oxidoreductase (rxn05389), EC 1.1.1.0
   NADPH + H+ + 7-methyl-3-oxo-octanoyl-ACP ⇌ NADP + 7-methyl-3-hydroxy-octanoyl-ACP  (cytosol)
   Genes: (peg.1085) or (peg.1102) or (peg.1988) or (peg.2872) or (peg.3822) or (peg.3966) or (peg.4998)

168. 7-methyl-3-hydroxy-octanoyl-ACP hydro-lyase (rxn05390), EC 4.2.1.0
   7-methyl-3-hydroxy-octanoyl-ACP ⇌ H2O + 7-methyl-trans-oct-2-enoyl-ACP  (cytosol)
   Genes: (peg.1076) or (peg.1096) or (peg.2886) or (peg.4650)

169. 7-methyl-trans-oct-2-enoyl-ACP:NADP+ oxidoreductase (A-specific) (rxn05391), EC 1.3.1.0
   NADPH + H+ + 7-methyl-trans-oct-2-enoyl-ACP → NADP + 7-methyl-octanoyl-ACP  (cytosol)
   Genes: peg.4887

170. 7-methyl-octanoyl-ACP:malonyl-[acyl-carrier-protein] C-acyltransferase (decarboxylating) (rxn05392), EC 2.3.1.0
   H+ + Malonyl-acyl-carrierprotein- + 7-methyl-octanoyl-ACP → CO2 + ACP + 9-methyl-3-oxo-decanoyl-ACP  (cytosol)
   Genes: (peg.1082 and peg.1083 and peg.3210) or (peg.1082 and peg.1083 and peg.643) or (peg.1133 and peg.3210) or (peg.1133 and peg.643) or (peg.3210 and peg.4283) or (peg.3210 and peg.805) or (peg.4283 and peg.643) or (peg.643 and peg.805)

171. 9-methyl-3-oxo-decanoyl-ACP:NADP+ oxidoreductase (rxn05393), EC 1.1.1.0
   NADPH + H+ + 9-methyl-3-oxo-decanoyl-ACP ⇌ NADP + 9-methyl-3-hydroxy-decanoyl-ACP  (cytosol)
   Genes: (peg.1085) or (peg.1102) or (peg.1988) or (peg.2872) or (peg.3822) or (peg.3966) or (peg.4998)